One subsystem of AGORA2 Escherichia coli MS 124 1, a genome-scale metabolic model of Escherichia coli MS 124 1, version 2.01: 15 reactions and 15 genes.

1. 1-Phosphatidyl-1D-Myo-Inositol-3, 4-Bisphosphate 4-Phosphohydrolase, EC 3.1.3.66
   Water + 1-phosphatidyl-1D-myo-inositol 3,4-bisphosphate(5-) → 1-phosphatidyl-1D-myo-inositol 3-phosphate(3-) + hydrogenphosphate  (cytosol)
   Genes: HMPREF9347_RS20090
   Rhea 17196; KEGG R07299

2. Inositol-1, 4, 5-Trisphosphate 3-Kinase
   ATP + 1D-myo-inositol 1,4,5-trisphosphate(6-) → ADP + proton + 1D-myo-inositol 1,3,4,5-tetrakisphosphate(8-)  (cytosol)
   Genes: HMPREF9347_RS20800 or WP_000570540.1
   MetaNetX MNXR101564

3. Myo-Inositol 1-Phosphatase, EC 3.1.3.25
   Water + 1D-myo-inositol 1-phosphate(2-) → myo-inositol + hydrogenphosphate  (cytosol)
   Genes: HMPREF9347_RS19020
   Rhea 27673; KEGG R01185; MetaNetX MNXR101570

4. inositol 2 dehydrogenase, EC 1.1.1.18
   myo-inositol + Nicotinamide adenine dinucleotide → 2-Inosose + proton + Nicotinamide adenine dinucleotide - reduced  (cytosol)
   Genes: WP_000665942.1 or WP_000481793.1
   MetaNetX MNXR3109

5. 2-Inosose dehydratase, EC 4.2.1.44
   2-Inosose → D-2,3-Diketo 4-deoxy-epi-inositol + Water  (cytosol)
   Genes: HMPREF9347_RS10435
   MetaNetX MNXR73960

6. D-2,3-Diketo 4-deoxy-epi-inositol dehydratase, EC 3.7.1
   D-2,3-Diketo 4-deoxy-epi-inositol + Water → 2-deoxy-5-keto-D-gluconic acid + proton  (cytosol)
   Genes: HMPREF9347_RS10400
   MetaNetX MNXR87216

7. 5-deoxy-glucuronate isomerase (EC 5.3.1.-), EC 5.3.1.30
   5-Deoxy glucuronic acid ⇌ 2-deoxy-5-keto-D-gluconic acid  (cytosol)
   Genes: HMPREF9347_RS10440 or WP_000088748.1
   MetaNetX MNXR18179

8. 2-Deoxy-5-Keto-D-gluconate kinase, EC 2.7.1.92
   ATP + 2-deoxy-5-keto-D-gluconic acid → ADP + 6-phosphonato-5-dehydro-2-deoxy-D-gluconate(3-) + proton  (cytosol)
   Genes: (WP_000088748.1 or HMPREF9347_RS10440) and HMPREF9347_RS10430
   MetaNetX MNXR8291

9. D-2,3-Dikety 4-deoxy-epi-inisitol dehydratase, EC 3.7.1.22
   D-2,3-Diketo 4-deoxy-epi-inositol + Water → 5-Deoxy glucuronic acid + proton  (cytosol)
   Genes: HMPREF9347_RS10400
   MetaNetX MNXR75503

10. Inositol-3, 4-Bisphosphate 4-Phosphatase, EC 3.1.3.66
   Water + 1D-myo-Inositol 3,4-bisphosphate → 1D-myo-inositol 3-phosphate(2-) + hydrogenphosphate  (cytosol)
   Genes: HMPREF9347_RS20090
   MetaNetX MNXR100776

11. Myo-Inositol 3-Phosphatase, EC 3.1.3.25
   Water + 1D-myo-inositol 3-phosphate(2-) → myo-inositol + hydrogenphosphate  (cytosol)
   Genes: HMPREF9347_RS19020
   Rhea 30742; KEGG R01187; MetaNetX MNXR101574

12. Myo-Inositol 4-Phosphatase, EC 3.1.3.25
   Water + 1D-myo-inositol 4-phosphate(2-) → myo-inositol + hydrogenphosphate  (cytosol)
   Genes: HMPREF9347_RS19020
   Rhea 30738; KEGG R01186; MetaNetX MNXR101579

13. myo-Inositol-hexakisphosphate 6-phosphohydrolase
   Water + myo-inositol hexakisphosphate(12-) ⇌ myo-inositol 1,3,4,5,6-pentakisphosphate(10-) + hydrogenphosphate  (cytosol)
   Genes: HMPREF9347_RS16420 or WP_001132956.1

14. Phosphatidylinositol-3,4,5-trisphosphate 3-phosphohydrolase
   Water + 1-phosphatidyl-1D-myo-inositol 3,4,5-trisphosphate(7-) ⇌ phosphatidylinositol 4,5-bisphosphate + hydrogenphosphate  (cytosol)
   Genes: WP_000949112.1

15. ATP:1-phosphatidyl-1D-myo-inositol-4-phosphate 5-phosphotransferase
   ATP + 1-phosphatidyl-1D-myo-inositol 4-phosphate(3-) ⇌ ADP + proton + phosphatidylinositol 4,5-bisphosphate  (cytosol)
   Genes: WP_000818618.1

Subsystem: Inositol phosphate metabolism